One subsystem of bin_013 (David-Lee86/min-com-choc), a genome-scale metabolic model of an organism or community that the file does not name: 3 reactions and 3 genes.

- ATP + D-gluconate → H+ + D-gluconate 6-phosphate + ADP in the cytosol. ATP:D-Gluconate 6-phosphotransferase, encoded by (bin_013_contig47_55751_56056_-) or (bin_013_contig47_56110_56280_-).
- D-gluconate + NAD(P)+ ⇌ 5-dehydro-D-gluconate + NAD(P)H + H+ in the cytosol. D-Gluconate:NAD+ 5-oxidoreductase, encoded by bin_013_contig27_20465_21229_-.
- L-idonate + NAD(P)+ ⇌ 5-dehydro-D-gluconate + NAD(P)H + H+ in the cytosol. L-Idonate:NAD oxidoreductase, no gene assigned.

Genes: bin_013_contig47_55751_56056_-, bin_013_contig47_56110_56280_-, bin_013_contig27_20465_21229_-

Subsystem: L-idonate degradation